B_wexlerae (DriesClose/Validation-PaRMMoSaHN): adenosine nucleotides degradation II
Organism: an organism or community that the file does not name
30 reactions and 9 genes.

1. Adenosine 5'-monophosphate phosphohydrolase, EC 3.1.3.5
   H2O + AMP -> Phosphate + Adenosine  (cytosol)
   Genes: KMAKEL_13225

2. Adenosine aminohydrolase, EC 3.5.4.4
   H2O + H+ + Adenosine -> NH3 + Inosine  (cytosol)
   Genes: KMAKEL_16260

3. inosine:phosphate alpha-D-ribosyltransferase, EC 2.4.2.1
   Phosphate + Inosine <-> Ribose 1-phosphate + HYXN  (cytosol)
   Genes: KMAKEL_05730 or KMAKEL_16260

4. hypoxanthine:NAD+ oxidoreductase, EC 1.17.1.4, 1.1.1.204
   H2O + NAD + HYXN <-> H+ + NADH + XAN  (cytosol)
   Genes: (KMAKEL_06070 or KMAKEL_18490 or KMAKEL_18905 or KMAKEL_18915 or KMAKEL_18925) and KMAKEL_18920

5. xanthine:NAD+ oxidoreductase, EC 1.17.1.4, 1.1.1.204
   H2O + NAD + XAN <-> H+ + NADH + Urate  (cytosol)
   Genes: (KMAKEL_06070 or KMAKEL_18490 or KMAKEL_18905 or KMAKEL_18915) and KMAKEL_18920 and KMAKEL_18925

6. Deoxyinosine:orthophosphate ribosyltransferase, EC 2.4.2.1
   Phosphate + Deoxyinosine <-> HYXN + deoxyribose-1-phosphate  (cytosol)
   Genes: KMAKEL_05730 or KMAKEL_16260

7. Deoxyguanosine:orthophosphate ribosyltransferase, EC 2.4.2.1
   Phosphate + Deoxyguanosine <-> Guanine + deoxyribose-1-phosphate  (cytosol)
   Genes: KMAKEL_05730 or KMAKEL_16260

8. guanosine:phosphate alpha-D-ribosyltransferase, EC 2.4.2.1
   Phosphate + Guanosine <-> Ribose 1-phosphate + Guanine  (cytosol)
   Genes: KMAKEL_05730 or KMAKEL_16260

9. Adenosine:phosphate alpha-D-ribosyltransferase, EC 2.4.2.1
   Phosphate + Adenosine <-> Adenine + Ribose 1-phosphate  (cytosol)
   Genes: KMAKEL_05730 or KMAKEL_16260

10. Deoxyadenosine:orthophosphate ribosyltransferase, EC 2.4.2.1
   Phosphate + Deoxyadenosine <-> Adenine + deoxyribose-1-phosphate  (cytosol)
   Genes: KMAKEL_05730 or KMAKEL_16260

11. deoxyuridine:orthophosphate 2-deoxy-D-ribosyltransferase, EC 2.4.2.1
   Phosphate + Deoxyuridine <-> Uracil + deoxyribose-1-phosphate  (cytosol)
   Genes: KMAKEL_05730 or KMAKEL_16260

12. purine-nucleoside:phosphate ribosyltransferase, EC 2.4.2.1
   Phosphate + Nebularine <-> Ribose 1-phosphate + Purine  (cytosol)
   Genes: KMAKEL_05730 or KMAKEL_16260

13. Cytidine-5'-monophosphate phosphohydrolase, EC 3.1.3.5
   H2O + CMP -> Phosphate + Cytidine  (cytosol)
   Genes: KMAKEL_13225

14. Uridine 5'-monophosphate phosphohydrolase, EC 3.1.3.5
   H2O + UMP -> Phosphate + Uridine  (cytosol)
   Genes: KMAKEL_13225

15. Inosine 5'-monophosphate phosphohydrolase, EC 3.1.3.5
   H2O + IMP -> Phosphate + Inosine  (cytosol)
   Genes: KMAKEL_13225

16. Guanosine 5'-monophosphate phosphohydrolase, EC 3.1.3.5
   H2O + GMP -> Phosphate + Guanosine  (cytosol)
   Genes: KMAKEL_13225

17. Thymidylate 5'-phosphohydrolase, EC 3.1.3.5
   H2O + dTMP -> Phosphate + Thymidine  (cytosol)
   Genes: KMAKEL_13225

18. 2'-Deoxycytidine 5'-monophosphate phosphohydrolase, EC 3.1.3.5
   H2O + dCMP -> Phosphate + Deoxycytidine  (cytosol)
   Genes: KMAKEL_13225

19. 2'-Deoxyguanosine 5'-monophosphate phosphohydrolase, EC 3.1.3.5
   H2O + dGMP -> Phosphate + Deoxyguanosine  (cytosol)
   Genes: KMAKEL_13225

20. 2'-Deoxyadenosine 5'-monophosphate phosphohydrolase, EC 3.1.3.5
   H2O + dAMP -> Phosphate + Deoxyadenosine  (cytosol)
   Genes: KMAKEL_13225

21. Deoxyadenosine aminohydrolase, EC 3.5.4.4
   H2O + H+ + Deoxyadenosine -> NH3 + Deoxyinosine  (cytosol)
   Genes: KMAKEL_16260

22. 2'-Deoxyuridine 5'-monophosphate phosphohydrolase, EC 3.1.3.5
   H2O + dUMP -> Phosphate + Deoxyuridine  (cytosol)
   Genes: KMAKEL_13225

23. Nicotinamide ribonucleotide phosphohydrolase, EC 3.1.3.5
   H2O + Nicotinamide ribonucleotide -> Phosphate + N-Ribosylnicotinamide  (cytosol)
   Genes: KMAKEL_13225

24. N-Ribosylnicotinamide:orthophosphate ribosyltransferase, EC 2.4.2.1
   Phosphate + N-Ribosylnicotinamide -> H+ + Ribose 1-phosphate + Nicotinamide  (cytosol)
   Genes: KMAKEL_05730 or KMAKEL_16260

25. Xanthosine 5'-phosphate phosphohydrolase, EC 3.1.3.5
   H2O + XMP -> Phosphate + Xanthosine  (cytosol)
   Genes: KMAKEL_13225

26. Xanthosine:orthophosphate ribosyltransferase, EC 2.4.2.1
   Phosphate + Xanthosine -> Ribose 1-phosphate + XAN  (cytosol)
   Genes: KMAKEL_05730 or KMAKEL_16260

27. Nicotinate D-ribonucleotide phosphohydrolase, EC 3.1.3.5
   H2O + Nicotinate ribonucleotide -> Phosphate + Nicotinate D-ribonucleoside  (cytosol)
   Genes: KMAKEL_13225

28. Nicotinate D-ribonucleoside:orthophosphate ribosyltransferase, EC 2.4.2.1
   Phosphate + Nicotinate D-ribonucleoside -> H+ + Ribose 1-phosphate + Niacin  (cytosol)
   Genes: KMAKEL_05730 or KMAKEL_16260

29. 5'-ribonucleotide phosphohydrolase, EC 3.1.3.5
   H2O + 5'-Ribonucleotide -> Phosphate + H+ + Ribonucleoside  (cytosol)
   Genes: KMAKEL_13225

30. 5'-nucleotidase (dIMP), EC 3.1.3.5
   H2O + dIMP -> Phosphate + Deoxyinosine  (cytosol)
   Genes: KMAKEL_13225

Genes: KMAKEL_13225, KMAKEL_16260, KMAKEL_05730, KMAKEL_06070, KMAKEL_18490, KMAKEL_18905, KMAKEL_18915, KMAKEL_18925, KMAKEL_18920